Valine, leucine, and isoleucine metabolism in Staphylococcus aureus M1170
Subsystem of AGORA2 Staphylococcus aureus M1170, a genome-scale metabolic model of Staphylococcus aureus M1170, version 2.01. It holds 33 reactions and 26 genes.

- 2-methylbutanoyl-CoA(4-) + dihydrolipoamide <=> S-(2-Methylbutanoyl)-dihydrolipoamide + Coenzyme A in the cytosol. (S)-2-methylbutanoyl-CoA:enzyme N6-(dihydrolipoyl)lysine S-(2-methylbutanoyl)transferase (EC 2.3.1.168), encoded by U5Y_RS15665. MetaNetX MNXR80058.
- dihydrolipoamide + Isovaleryl-CoA <=> S-(2-Methylbutanoyl)-dihydrolipoamide + Coenzyme A in the cytosol. 3-methylbutanoyl-CoA:enzyme N6-(dihydrolipoyl)lysine (EC 2.3.1.168), encoded by U5Y_RS15665. MetaNetX MNXR80105.
- 2-Methyl-1-hydroxybutyl-TPP + lipoamide <=> S-(2-Methylbutanoyl)-dihydrolipoamide + Thiamine diphosphate in the cytosol. LPAMMBT2 (EC 1.2.4.4), encoded by U5Y_RS15670 and U5Y_RS15675. MetaNetX MNXR80309.
- 3-methyl-2-oxobutanoate + proton + Thiamine diphosphate => 2-Methyl-1-hydroxypropyl-TPP + Carbon dioxide in the cytosol. Branched-chain alpha-keto acid dehydrogenase, E1 component, beta subunit (EC 1.2.4.4), encoded by U5Y_RS15670 and U5Y_RS15675. MetaNetX MNXR75110.
- 2-Methyl-1-hydroxypropyl-TPP + lipoamide <=> S-(2-Methylpropanoyl)-dihydrolipoamide + Thiamine diphosphate in the cytosol. LPAMMPT (EC 1.2.4.4), encoded by U5Y_RS15675 and U5Y_RS15670. MetaNetX MNXR80306.
- dihydrolipoamide + isobutyryl-CoA(4-) <=> S-(2-Methylpropanoyl)-dihydrolipoamide + Coenzyme A in the cytosol. 2-methylpropanoyl-coa[c]:enzyme N6-(dihydrolipoyl)lysine (EC 2.3.1.168), encoded by U5Y_RS15665. MetaNetX MNXR79575.
- 3-methyl-2-oxopentanoate + proton + Thiamine diphosphate => 2-Methyl-1-hydroxybutyl-TPP + Carbon dioxide in the cytosol. 3 methyl 2 oxopentanoate decarboxylase (EC 1.2.4.4), encoded by U5Y_RS15670 and U5Y_RS15675. MetaNetX MNXR80308.
- 4-methyl-2-oxopentanoate + proton + Thiamine diphosphate => 3-Methyl-1-hydroxybutyl-TPP + Carbon dioxide in the cytosol. 4-methyl-2-oxopentanoate decarboxylase (EC 1.2.4.4), encoded by U5Y_RS15670 and U5Y_RS15675. MetaNetX MNXR75112.
- 3-Methyl-1-hydroxybutyl-TPP + lipoamide <=> S-(3-Methylbutanoyl)-dihydrolipoamide + Thiamine diphosphate in the cytosol. LPAMMBT (EC 1.2.4.4), encoded by U5Y_RS15675 and U5Y_RS15670. MetaNetX MNXR80307.
- 2-Oxobutanoate + Hydroxy ethyl Thiamin diphosphate <=> (S)-2-Aceto-2-hydroxybutanoate + Thiamine diphosphate in the cytosol. (S)-2-Aceto-2-hydroxybutanoate pyruvate-lyase (carboxylating) (EC 2.2.1.6), encoded by 1158472.3.174_6.peg or 1158472.3.175_7.peg. MetaNetX MNXR79679.
- (S)-2-Aceto-2-hydroxybutanoate <=> (R)-3-Hydroxy-3-methyl-2-oxopentanoate in the cytosol. (S)-2-Aceto-2-hydroxybutanoate isomerase (EC 1.1.1.86, 5.4.99.3), encoded by U5Y_RS04875. MetaNetX MNXR76597.
- (R)-2,3-Dihydroxy-3-methylpentanoate + Nicotinamide adenine dinucleotide phosphate <=> (R)-3-Hydroxy-3-methyl-2-oxopentanoate + proton + Nicotinamide adenine dinucleotide phosphate - reduced in the cytosol. (R)-2,3-Dihydroxy-3-methylpentanoate:NADP+ oxidoreductase (EC 1.1.1.86), encoded by U5Y_RS04875. MetaNetX MNXR83171.
- (S)-2-Aceto-2-hydroxybutanoate + proton + Nicotinamide adenine dinucleotide phosphate - reduced <=> (R)-2,3-Dihydroxy-3-methylpentanoate + Nicotinamide adenine dinucleotide phosphate in the cytosol. ketol-acid reductoisomerase (2-Acetolactate) (EC 1.1.1.86), encoded by 1158472.3.176.peg.
- (R)-2,3-Dihydroxy-3-methylpentanoate => 3-methyl-2-oxopentanoate + Water in the cytosol. Dihydroxy-acid dehydratase (2,3-dihydroxy-3-methylpentanoate) (EC 4.2.1.9), encoded by 1158472.3.173.peg. MetaNetX MNXR79704.
- 2-Oxoglutarate + L-isoleucine <=> 3-methyl-2-oxopentanoate + L-glutamate in the cytosol. Isoleucine Transaminase (EC 2.6.1.42), encoded by 1158472.3.1346_18.peg. Rhea 24804; KEGG R02199; MetaNetX MNXR96228.
- 2-Oxoglutarate + L-leucine <=> 4-methyl-2-oxopentanoate + L-glutamate in the cytosol. Leucine Transaminase (EC 2.6.1.42, 2.6.1.6, 2.6.1.67), encoded by 1158472.3.1346_18.peg. Rhea 18324; KEGG R01090; MetaNetX MNXR96229.
- 2-Oxoglutarate + L-valine <=> 3-methyl-2-oxobutanoate + L-glutamate in the cytosol. Valine Transaminase (EC 2.6.1.42, 2.6.1.6), encoded by 1158472.3.1346_18.peg. KEGG R01214; MetaNetX MNXR96230.
- 3-Carboxy-3-hydroxy-4-methylpentanoate + Coenzyme A + proton <=> 3-methyl-2-oxobutanoate + Acetyl-CoA + Water in the cytosol. 3-methyl-2-oxobutanoate synthase (EC 2.3.3.13, 4.1.3.12), encoded by 1158472.3.177.peg. MetaNetX MNXR3135.
- proton + Pyruvate + Thiamine diphosphate => Carbon dioxide + Hydroxy ethyl Thiamin diphosphate in the cytosol. pyruvatethiamin diphosphate acetaldehydetransferase (EC 2.2.1.6), encoded by U5Y_RS09015 or (U5Y_RS04865 and U5Y_RS04870) or U5Y_RS05660 or (U5Y_RS12935 and U5Y_RS12940). MetaNetX MNXR73600.
- (S)-2-Acetolactate + Thiamine diphosphate <=> Hydroxy ethyl Thiamin diphosphate + Pyruvate in the cytosol. 2-Acetolactate pyruvate-lyase (carboxylating) (EC 2.2.1.6), encoded by 1158472.3.174_6.peg or 1158472.3.175_7.peg. MetaNetX MNXR70454.
- S-Acetyldihydrolipoamide + Thiamine diphosphate => Hydroxy ethyl Thiamin diphosphate + lipoamide in the cytosol. Lipoamide synthase (EC 1.2.4.1), encoded by U5Y_RS12935 and U5Y_RS12940. MetaNetX MNXR79609.
- 2 2-methylbutanoyl-CoA(4-) + O2 => 2 2-methylcrotonoyl-CoA(4-) + 2 Water in the cytosol. (S)-2-methylbutanoyl-CoA:oxygen 2,3-oxidoreductase (EC 1.3.8.1), encoded by U5Y_RS06025 or U5Y_RS08950. MetaNetX MNXR79601.
- (R)-2,3-Dihydroxy-3-methylbutanoate => 3-methyl-2-oxobutanoate + Water in the cytosol. dihydroxy-acid dehydratase (2,3-dihydroxy-3-methylbutanoate) (EC 4.2.1.9), encoded by 1158472.3.173.peg. MetaNetX MNXR68691.
- 3-hydroxy-2-methylpropanoate + Nicotinamide adenine dinucleotide => 2-methyl-3-oxopropanoate + proton + Nicotinamide adenine dinucleotide - reduced in the cytosol. 3 hydroxyisobutyrate dehydrogenase (EC 1.1.1.31), encoded by U5Y_RS06330 or U5Y_RS09230. MetaNetX MNXR2960.
- D-erythro-3-Methylmalate + Nicotinamide adenine dinucleotide => 2-Oxobutanoate + Carbon dioxide + Nicotinamide adenine dinucleotide - reduced in the cytosol. (2R,3S)-3-methylmalate:NAD+ oxidoreductase, encoded by 1158472.3.178.peg.
- 3-Carboxy-2-hydroxy-4-methylpentanoate + Nicotinamide adenine dinucleotide <=> 3-Carboxy-4-methyl-2-oxopentanoate + proton + Nicotinamide adenine dinucleotide - reduced in the cytosol. 3-isopropylmalate dehydrogenase (EC 1.1.1.85), encoded by 1158472.3.178.peg. MetaNetX MNXR3132.
- 3-Carboxy-4-methyl-2-oxopentanoate + proton => 4-methyl-2-oxopentanoate + Carbon dioxide in the cytosol. 2-Oxo-4-methyl-3-carboxypentanoate decarboxylation (EC 1.1.1.85), no gene assigned. MetaNetX MNXR3962.
- 3-Carboxy-2-hydroxy-4-methylpentanoate <=> 2-Isopropylmaleate + Water in the cytosol. 3-isopropylmalate dehydratase (EC 4.2.1.33), encoded by 1158472.3.179_15.peg or 1158472.3.180_16.peg. MetaNetX MNXR3134.
- 2-Isopropylmaleate + Water <=> 3-Carboxy-3-hydroxy-4-methylpentanoate in the cytosol. 2-isopropylmalate hydratase (EC 4.2.1.33), encoded by 1158472.3.179_15.peg or 1158472.3.180_16.peg. MetaNetX MNXR3133.
- (R)-2,3-Dihydroxy-3-methylbutanoate + Nicotinamide adenine dinucleotide phosphate <=> (S)-2-Acetolactate + proton + Nicotinamide adenine dinucleotide phosphate - reduced in the cytosol. ketol-acid reductoisomerase (2,3-dihydroxy-3-methylbutanoate) (EC 1.1.1.86), encoded by 1158472.3.176.peg. MetaNetX MNXR69294.
- (S)-2-Acetolactate <=> 2-Oxo-3-hydroxyisovalerate in the cytosol. (S)-2-Acetolactate isomerase (EC 5.4.99.3, 1.1.1.86), encoded by 1158472.3.176.peg. MetaNetX MNXR74397.
- (R)-2,3-Dihydroxy-3-methylbutanoate + Nicotinamide adenine dinucleotide phosphate <=> 2-Oxo-3-hydroxyisovalerate + proton + Nicotinamide adenine dinucleotide phosphate - reduced in the cytosol. ketol-acid reductoisomerase (2,3-dihydroxy-3-methylbutanoate) (EC 1.1.1.86), encoded by 1158472.3.176.peg. MetaNetX MNXR74267.
- 2-methylacetoacetyl-CoA(4-) + Coenzyme A => Acetyl-CoA + Propanoyl-CoA in the cytosol. 2-Methylacetyl-CoA thiolase (EC 2.3.1.16), encoded by U5Y_RS09825 or U5Y_RS09225 or U5Y_RS10860. MetaNetX MNXR342.